Arginine and proline metabolism in Priestia megaterium NBRC 15308 = ATCC 14581
Subsystem of KBase model GCF_000832985.1, a genome-scale metabolic model of Priestia megaterium NBRC 15308 = ATCC 14581. It holds 32 reactions and 50 genes.
The model file names no subsystems; reactions are grouped by the subsystem or pathway that their identifiers have in BiGG, VMH, KEGG or MetaCyc, so a group may be only a fragment of its pathway.

1. 1-Pyrroline-4-hydroxy-2-carboxylate aminohydrolase (decyclizing) (rxn01635_c0), EC 3.5.4.22
   NH3 + 2,5-Dioxopentanoate -> H2O + H+ + 1-Pyrroline-4-hydroxy-2-carboxylate  (cytosol)
   Genes: BG04_RS28420

2. Spermidine acetyltransferase (N8) (rxn09265_c0), EC 2.3.1.57
   Acetyl-CoA + Spermidine -> CoA + H+ + N8-Acetylspermidine  (cytosol)
   Genes: BG04_RS18815 and BG04_RS20145 and BG04_RS03535

3. D-Proline:oxygen oxidoreductase (deaminating) (rxn02071_c0), EC 1.4.3.3
   O2 + D-Proline -> H2O2 + H+ + 1-Pyrroline-2-carboxylate  (cytosol)
   Genes: BG04_RS28445

4. N2-Acetyl-L-ornithine:2-oxoglutarate aminotransferase (rxn01637_c0), EC 2.6.1.11
   2-Oxoglutarate + N-Acetylornithine <-> L-Glutamate + 2-Acetamido-5-oxopentanoate  (cytosol)
   Genes: BG04_RS14865 and BG04_RS23425

5. ATP:L-glutamate 5-phosphotransferase (rxn00179_c0), EC 2.7.2.11
   ATP + L-Glutamate <-> ADP + L-Glutamyl 5-phosphate  (cytosol)
   Genes: BG04_RS23000 and BG04_RS11230

6. L-glutamate-5-semialdehyde:NADP+ 5-oxidoreductase (phosphorylating) (rxn02373_c0), EC 1.2.1.41
   NADPH + H+ + L-Glutamyl 5-phosphate -> NADP + Phosphate + L-Glutamate5-semialdehyde  (cytosol)
   Genes: BG04_RS23005 and BG04_RS11225

7. L-glutamate 5-semialdehyde dehydratase (spontaneous) (rxn02374_c0)
   L-Glutamate5-semialdehyde -> H2O + H+ + 1-Pyrroline-5-carboxylate  (cytosol)

8. Proline dehydrogenase (rxn09188_c0), EC 1.5.99.8
   FAD + L-Proline <-> FADH2 + 1-Pyrroline-5-carboxylate  (cytosol)
   Genes: BG04_RS10460 and BG04_RS03995 and BG04_RS10080

9. L-Proline:NADP+ 5-oxidoreductase (rxn00931_c0), EC 1.5.1.2
   NADP + L-Proline <-> NADPH + 2 H+ + 1-Pyrroline-5-carboxylate  (cytosol)
   Genes: BG04_RS22995 and BG04_RS21325 and BG04_RS06840

10. L-Proline:NAD+ 5-oxidoreductase (rxn00929_c0), EC 1.5.1.2
   NAD + L-Proline <-> NADH + 2 H+ + 1-Pyrroline-5-carboxylate  (cytosol)
   Genes: BG04_RS22995 and BG04_RS06840 and BG04_RS21325

11. L-Ornithine:2-oxo-acid aminotransferase (rxn00467_c0), EC 2.6.1.13
   2-Oxoglutarate + Ornithine <-> L-Glutamate + L-Glutamate5-semialdehyde  (cytosol)
   Genes: BG04_RS14785

12. Acetyl-CoA:L-glutamate N-acetyltransferase (rxn00192_c0), EC 2.3.1.1
   Acetyl-CoA + L-Glutamate -> CoA + H+ + N-Acetyl-L-glutamate  (cytosol)
   Genes: BG04_RS14855

13. N2-Acetyl-L-ornithine:L-glutamate N-acetyltransferase (rxn01636_c0), EC 2.3.1.35
   L-Glutamate + N-Acetylornithine <-> Ornithine + N-Acetyl-L-glutamate  (cytosol)
   Genes: BG04_RS14855

14. L-ornithine ammonia-lyase (cyclizing; L-proline-forming) (rxn00471_c0), EC 4.3.1.12
   Ornithine -> NH3 + L-Proline  (cytosol)
   Genes: BG04_RS00160

15. L-Proline,2-oxoglutarate:oxygen oxidoreductase (4-hydroxylating) (rxn00932_c0), EC 1.14.11.2, 1.14.11.57
   O2 + 2-Oxoglutarate + L-Proline -> CO2 + Succinate + trans-4-Hydroxy-L-proline  (cytosol)
   Genes: BG04_RS26440

16. trans-4-Hydroxy-L-proline 2-epimerase (rxn02360_c0), EC 5.1.1.8
   trans-4-Hydroxy-L-proline <-> cis-4-Hydroxy-D-proline  (cytosol)
   Genes: BG04_RS28450

17. cis-4-Hydroxy-D-proline:oxygen oxidoreductase (deaminating) (rxn02946_c0), EC 1.4.3.3
   O2 + cis-4-Hydroxy-D-proline -> H2O2 + H+ + 1-Pyrroline-4-hydroxy-2-carboxylate  (cytosol)
   Genes: BG04_RS28445

18. trans-4-Hydroxy-L-proline:(acceptor) oxidoreductase (rxn02359_c0), EC 1.5.-.-
   FAD + trans-4-Hydroxy-L-proline <-> FADH2 + 3-Hydroxy-L-1-pyrroline-5-carboxylate  (cytosol)
   Genes: BG04_RS10460 and BG04_RS03995 and BG04_RS10080

19. N2-Acetyl-L-ornithine amidohydrolase (rxn00469_c0), EC 3.5.1.14, 3.5.1.16
   H2O + N-Acetylornithine <-> Acetate + Ornithine  (cytosol)
   Genes: BG04_RS05000 and BG04_RS15900

20. Carbamoyl-phosphate:L-ornithine carbamoyltransferase (rxn01019_c0), EC 2.1.3.3
   Ornithine + Carbamoylphosphate -> Phosphate + H+ + Citrulline  (cytosol)
   Genes: BG04_RS14880

21. ATP:N-acetyl-L-glutamate 5-phosphotransferase (rxn01917_c0), EC 2.7.2.8
   ATP + N-Acetyl-L-glutamate <-> ADP + n-acetylglutamyl-phosphate  (cytosol)
   Genes: BG04_RS14860

22. N-acetyl-L-glutamate-5-semialdehyde:NADP+ 5-oxidoreductase (phosphrylating) (rxn02465_c0), EC 1.2.1.38
   NADPH + H+ + n-acetylglutamyl-phosphate -> NADP + Phosphate + 2-Acetamido-5-oxopentanoate  (cytosol)
   Genes: BG04_RS14850

23. putrescine:2-oxoglutarate aminotransferase (rxn00856_c0), EC 2.6.1.29, 2.6.1.82
   2-Oxoglutarate + Putrescine <-> L-Glutamate + 4-Aminobutanal  (cytosol)
   Genes: BG04_RS15805

24. 4-Aminobutyraldehyde:NAD+ oxidoreductase (rxn01459_c0), EC 1.2.1.3
   H2O + NADP + 4-Aminobutanal -> NADPH + 2 H+ + GABA  (cytosol)
   Genes: BG04_RS28415 and BG04_RS22865 and BG04_RS19200 and BG04_RS21450 and BG04_RS01825 and BG04_RS21975

25. 4-aminobutanal:NAD+ 1-oxidoreductase (rxn01851_c0), EC 1.2.1.-, 1.2.1.19, 1.2.1.3
   H2O + NAD + 4-Aminobutanal -> NADH + 2 H+ + GABA  (cytosol)
   Genes: BG04_RS28415 and BG04_RS22865 and BG04_RS19200 and BG04_RS21450 and BG04_RS01825 and BG04_RS21975

26. L-Glutamate 5-semialdehyde:NAD+ oxidoreductase (rxn00183_c0), EC 1.2.1.88, 1.5.1.12
   H2O + NAD + L-Glutamate5-semialdehyde -> NADH + L-Glutamate + 2 H+  (cytosol)
   Genes: BG04_RS03990 and BG04_RS10455 and BG04_RS14780

27. 4-Guanidinobutanamide amidohydrolase (rxn02275_c0), EC 3.5.1.4
   H2O + 4-Guanidinobutanamide -> NH3 + 4-Guanidinobutanoate  (cytosol)
   Genes: BG04_RS20135 and BG04_RS17720

28. L-arginine carboxy-lyase (agmatine-forming) (rxn00405_c0), EC 4.1.1.19
   L-Arginine + H+ -> CO2 + Agmatine  (cytosol)
   Genes: BG04_RS18210 and BG04_RS20510

29. Agmatine amidinohydrolase (rxn00858_c0), EC 3.5.3.11
   H2O + Agmatine -> Urea + Putrescine  (cytosol)
   Genes: BG04_RS10995

30. L-Arginine amidinohydrolase (rxn00394_c0), EC 3.5.3.1
   H2O + L-Arginine -> Ornithine + Urea  (cytosol)
   Genes: BG04_RS12390 and BG04_RS04330

31. Urea-1-carboxylate amidohydrolase (rxn00002_c0), EC 3.5.1.54
   H2O + 3 H+ + Allophanate -> 2 CO2 + 2 NH3  (cytosol)
   Genes: BG04_RS16350 or (BG04_RS16255 and BG04_RS23990 and BG04_RS16260 and BG04_RS23995)

32. L-Arginine,NADPH:oxygen oxidoreductase (N-(omega)-hydroxyarginine-forming) (rxn00400_c0), EC 1.14.13.39
   NADPH + O2 + L-Arginine + H+ -> H2O + NADP + N-(omega)-Hydroxyarginine  (cytosol)
   Genes: BG04_RS13335

Genes: BG04_RS28450, BG04_RS23000, BG04_RS11230, BG04_RS14855, BG04_RS28420, BG04_RS18815, BG04_RS20145, BG04_RS03535, BG04_RS00160, BG04_RS10460, BG04_RS03995, BG04_RS10080, BG04_RS28445, BG04_RS14865, BG04_RS23425, BG04_RS20135, BG04_RS17720, BG04_RS15805, BG04_RS18210, BG04_RS20510, BG04_RS14860, BG04_RS12390, BG04_RS04330, BG04_RS22995, BG04_RS21325, BG04_RS06840, BG04_RS05000, BG04_RS15900, BG04_RS10995, BG04_RS28415, BG04_RS22865, BG04_RS19200, BG04_RS21450, BG04_RS01825, BG04_RS21975, BG04_RS26440, BG04_RS23005, BG04_RS11225, BG04_RS14785, BG04_RS14850, BG04_RS03990, BG04_RS10455, BG04_RS14780, BG04_RS16350, BG04_RS16255, BG04_RS23990, BG04_RS16260, BG04_RS23995, BG04_RS14880, BG04_RS13335